Gut microbiome atlas model msp_0175: Citrate cycle (TCA cycle)
Organism: Lachnospiraceae bacterium TF01-11 / [Clostridium] sp. CAG:122 (metagenomic species pangenome msp_0175)
10 reactions.
The model file names no subsystems; reactions are grouped by the subsystem or pathway that their identifiers have in BiGG, VMH, KEGG or MetaCyc, so a group may be only a fragment of its pathway.

1. Oxalosuccinate:NADP+ oxidoreductase (decarboxylating) (rxn00199), EC 1.1.1.42
   H+ + Oxalosuccinate -> CO2 + 2-Oxoglutarate  (cytosol)

2. 2-oxoglutarate:ferredoxin oxidoreductase (decarboxylating) (rxn14048), EC 1.2.7.3
   CoA + 2-Oxoglutarate + 2 Oxidizedferredoxin -> CO2 + 2 H+ + Succinyl-CoA + 2 Reducedferredoxin  (cytosol)

3. (S)-malate:NAD+ oxidoreductase (rxn00248), EC 1.1.1.37
   NAD + L-Malate <-> NADH + Oxaloacetate + H+  (cytosol)

4. Pyruvate:carbon-dioxide ligase (ADP-forming) (rxn00250), EC 6.4.1.1
   ATP + Pyruvate + H2CO3 <-> ADP + Phosphate + Oxaloacetate + H+  (cytosol)

5. Citrate oxaloacetate-lyase ((pro-3S)-CH2COO- -> acetyl-CoA) (rxn00256), EC 2.3.3.1, 2.3.3.3, 4.1.3.7
   H2O + Acetyl-CoA + Oxaloacetate -> CoA + H+ + Citrate  (cytosol)

6. citrate hydro-lyase (rxn00974), EC 4.2.1.3, 4.2.1.4
   Citrate <-> H2O + cis-Aconitate  (cytosol)

7. isocitrate hydro-lyase (rxn01388), EC 4.2.1.3
   Isocitrate <-> H2O + cis-Aconitate  (cytosol)

8. (S)-Malate hydro-lyase (rxn00799), EC 4.2.1.2
   L-Malate <-> H2O + Fumarate  (cytosol)

9. Succinate:ubiquinone oxidoreductase (rxn06109), EC 1.3.5.1
   Succinate + Q <-> Fumarate + QH2  (cytosol)

10. Isocitrate:NADP+ oxidoreductase (decarboxylating) (rxn01387), EC 1.1.1.42
   NADPH + H+ + Oxalosuccinate -> NADP + Isocitrate  (cytosol)